Cardiolipin Biosynthesis CL(18:1(9Z)/20:3(11Z,14Z,17Z)/20:2(11Z,14Z)/18:2(9Z,12Z)) (PW217135)

Organism: Homo sapiens
Category: Metabolic

Summary:
Cardiolipin (CL) is an important component of the inner mitochondrial membrane where it constitutes about 20% of the total lipid composition. It is essential for the optimal function of numerous enzymes that are involved in mitochondrial energy metabolism (Wikipedia). Cardiolipin biosynthesis occurs mainly in the mitochondria, but there also exists an alternative synthesis route for CDP-diacylglycerol that takes place in the endoplasmic reticulum. This second route may supplement this pathway. All membrane-localized enzymes are coloured dark green in the image. First, dihydroxyacetone phosphate (or glycerone phosphate) from glycolysis is used by the cytosolic enzyme glycerol-3-phosphate dehydrogenase [NAD(+)] to synthesize sn-glycerol 3-phosphate. Second, the mitochondrial outer membrane enzyme glycerol-3-phosphate acyltransferase esterifies an acyl-group to the sn-1 position of sn-glycerol 3-phosphate to form 1-acyl-sn-glycerol 3-phosphate (lysophosphatidic acid or LPA). Third, the enzyme 1-acyl-sn-glycerol-3-phosphate acyltransferase converts LPA into phosphatidic acid (PA or 1,2-diacyl-sn-glycerol 3-phosphate) by esterifying an acyl-group to the sn-2 position of the glycerol backbone. PA is then transferred to the inner mitochondrial membrane to continue cardiolipin synthesis. Fourth, magnesium-dependent phosphatidate cytidylyltransferase catalyzes the conversion of PA into CDP-diacylglycerol. Fifth, CDP-diacylglycerol--glycerol-3-phosphate 3-phosphatidyltransferase synthesizes phosphatidylglycerophosphate (PGP). Sixth, phosphatidylglycerophosphatase and protein-tyrosine phosphatase dephosphorylates PGP to form phosphatidylglycerol (PG). Last, cardiolipin synthase catalyzes the synthesis of cardiolipin by transferring a phosphatidyl group from a second CDP-diacylglycerol to PG. It requires a divalent metal cation cofactor.

Proteins:
Glycerol-3-phosphate dehydrogenase [NAD(+)], cytoplasmic (GPD1, P21695); 1-Acyl-sn-glycerol-3-phosphate acyltransferase epsilon (AGPAT5, Q9NUQ2); Phosphatidate cytidylyltransferase 2 (CDS2, O95674); CDP-diacylglycerol--glycerol-3-phosphate 3-phosphatidyltransferase, mitochondrial (PGS1, Q32NB8); Phosphatidylglycerophosphatase and protein-tyrosine phosphatase 1 (PTPMT1, Q8WUK0); Cardiolipin synthase (CRLS1, Q9UJA2); Glycerol-3-phosphate acyltransferase

Genes in the diagram:
GPAM

Metabolites:
CDP-DG(20:2(11Z,14Z)/18:2(9Z,12Z)); Coenzyme A; Cytidine monophosphate; Cytidine triphosphate; Dihydroxyacetone phosphate; Eicosatrienoyl-CoA; Glycerol 3-phosphate; Hydrogen Ion; LysoPA(18:1(9Z)/0:0); NAD; NADH; Oleoyl-CoA; PG(16:0/16:0); Phosphate; Pyrophosphate; Water

Reactions among these elements:
1. Dihydroxyacetone phosphate + NADH => Glycerol 3-phosphate + NAD; catalyst: Glycerol-3-phosphate dehydrogenase [NAD(+)], cytoplasmic (GPD1)
2. Oleoyl-CoA + Glycerol 3-phosphate => Coenzyme A + LysoPA(18:1(9Z)/0:0); catalyst: Glycerol-3-phosphate acyltransferase (GPAM), glycerol-3-phosphate acyltransferase

References:
PMID 16678169, PMID 21173190, PMID 22409430, PMID 16460752